Alanine and Aspartate Metabolism in an organism that the file does not name
Subsystem of test_dfba_model (Halo-GEM), a genome-scale metabolic model of an organism that the file does not name. It holds 21 reactions and 9 genes.

reaction | equation | compartment | EC | gene rule | PMID
Alanine racemase (arm) | L-Alanine => pmet_ALARACECAT-RXN | cytosol | - | - | -
Alanine racemase (No1) | pmet_ALARACECAT-RXN + 5.03826e-05 prot_TD01GL000406 => D-Alanine | cytosol | 5.1.1.1 | TD01GL000406 | -
Alanine racemase (reversible) (arm) | D-Alanine => pmet_ALARACECAT-RXN_REV | cytosol | - | - | -
Alanine racemase (reversible) (No1) | pmet_ALARACECAT-RXN_REV + 3.14059e-05 prot_TD01GL000406 => L-Alanine | cytosol | 5.1.1.1 | TD01GL000406 | -
L-alanine transaminase (arm) | 2-Oxoglutarate + L-Alanine => pmet_ALANINE-AMINOTRANSFERASE-RXN | cytosol | - | - | -
L-alanine transaminase (No1) | pmet_ALANINE-AMINOTRANSFERASE-RXN + 8.04685e-05 prot_TD01GL001127 => L-Glutamate + Pyruvate | cytosol | 2.6.1.2 | TD01GL001127 | -
L-alanine transaminase (reversible) (arm) | L-Glutamate + Pyruvate => pmet_ALANINE-AMINOTRANSFERASE-RXN_REV | cytosol | - | - | -
L-alanine transaminase (reversible) (No1) | pmet_ALANINE-AMINOTRANSFERASE-RXN_REV + 1.94048e-05 prot_TD01GL001127 => 2-Oxoglutarate + L-Alanine | cytosol | 2.6.1.2 | TD01GL001127 | -
Aspartate transaminase (No1) | 2-Oxoglutarate + L-Aspartate + 6.02329e-09 prot_TD01GL001646 => L-Glutamate + Oxaloacetate | cytosol | 2.6.1.1 | TD01GL001646 | -
Aspartate transaminase (reversible) (No1) | L-Glutamate + Oxaloacetate + 1.61469e-06 prot_TD01GL001646 => 2-Oxoglutarate + L-Aspartate | cytosol | 2.6.1.1 | TD01GL001646 | -
Asparagine synthetase | Ammonium + ATP + L-Aspartate => AMP + L-Asparagine + Diphosphate + H+ | cytosol | 6.3.1.1, 6.3.5.4 | - | -
L-asparaginase (arm) | L-Asparagine + H2O => pmet_ASPARAGHYD-RXN | cytosol | - | - | -
L-asparaginase (No1) | pmet_ASPARAGHYD-RXN + 1.37834e-06 prot_TD01GL002981 => Ammonium + L-Aspartate | cytosol | 3.5.1.1, 3.5.1.38, 3.5.5.4 | TD01GL002981 | -
L-asparaginase (No2) | pmet_ASPARAGHYD-RXN + 2.26093e-06 prot_TD01GL001696 => Ammonium + L-Aspartate | cytosol | 3.5.1.1, 3.5.1.38, 3.5.5.4 | TD01GL001696 | -
L-alanine transaminase (reversible) (No2) | pmet_ALANINE-AMINOTRANSFERASE-RXN_REV + 4.44137e-06 prot_TD01GL000380 => 2-Oxoglutarate + L-Alanine | cytosol | 2.6.1.2 | TD01GL000380 | -
L-alanine transaminase (No2) | pmet_ALANINE-AMINOTRANSFERASE-RXN + 0.0179296 prot_TD01GL000380 => L-Glutamate + Pyruvate | cytosol | 2.6.1.2 | TD01GL000380 | -
Alanine racemase (reversible) (No2) | pmet_ALARACECAT-RXN_REV + 2.04843e-07 prot_TD01GL002444 => L-Alanine | cytosol | 5.1.1.1 | TD01GL002444 | -
Alanine racemase (reversible) (No3) | pmet_ALARACECAT-RXN_REV + 2.23594e-05 prot_TD01GL002922 => L-Alanine | cytosol | 5.1.1.1 | TD01GL002922 | -
D-Amino acid dehydrogenase (No1) | H2O + D-Alanine + FAD + 5.28354e-05 prot_TD01GL003398 => Ammonium + FADH2 + Pyruvate | cytosol | 1.4.99.1 | TD01GL003398 | -
Alanine racemase (No2) | pmet_ALARACECAT-RXN + 0.000244795 prot_TD01GL002444 => D-Alanine | cytosol | 5.1.1.1 | TD01GL002444 | -
Alanine racemase (No3) | pmet_ALARACECAT-RXN + 1.50484e-06 prot_TD01GL002922 => D-Alanine | cytosol | 5.1.1.1 | TD01GL002922 | -